One subsystem of Path2Models BMID000000142788, a genome-scale metabolic model of Bordetella bronchiseptica 253: 4 reactions and 20 genes.
The model assigns no subsystems; reactions are grouped by the KEGG pathway of their KEGG reaction, so a group may be only a fragment of its pathway. Arrows are two-way because the pipeline did not curate directions.

- (R)-3-hydroxybutanoate + NAD(+) <-> H(+) + NADH(2-) + acetoacetate in the intracellular. (R)-3-Hydroxybutanoate:NAD+ oxidoreductase (EC 1.1.1.30), encoded by BN112_4330 or BN112_4524. KEGG R01361.
- acetoacetate + acetyl-CoA(4-) <-> (3S)-3-hydroxy-3-methylglutaryl-CoA(5-) in the intracellular. (S)-3-hydroxy-3-methylglutaryl-CoA acetoacetate-lyase (acetyl-CoA-forming) (EC 4.1.3.4), encoded by BN112_0926 or BN112_2721 or BN112_2908 or BN112_3174. KEGG R01360.
- acetoacetate + succinyl-CoA(5-) <-> acetoacetyl-CoA(4-) + succinate(2-) in the intracellular. succinyl-CoA:acetoacetate CoA-transferase (EC 2.8.3.5), encoded by BN112_3052 or BN112_3053 or BN112_4698 or BN112_4699. KEGG R00410.
- CoA + acetoacetyl-CoA(4-) <-> 2 acetyl-CoA(4-) in the intracellular. Acetyl-CoA:acetyl-CoA C-acetyltransferase (EC 2.3.1.16, 2.3.1.9), encoded by BN112_0577 or BN112_0942 or BN112_1167 or BN112_1720 or BN112_2770 or BN112_2825 or BN112_2875 or BN112_3478 or BN112_4165 or BN112_4817. KEGG R00238.

Genes: BN112_0577, BN112_0942, BN112_1167, BN112_1720, BN112_2770, BN112_2825, BN112_2875, BN112_3478, BN112_4165, BN112_4817, BN112_0926, BN112_2721, BN112_2908, BN112_3174, BN112_4330, BN112_4524, BN112_3052, BN112_3053, BN112_4698, BN112_4699

Subsystem: Synthesis and degradation of ketone bodies